Glycerophospholipid metabolism in an organism or community that the file does not name
Subsystem of models (egreen18/LrGG_GEM), a genome-scale metabolic model of an organism or community that the file does not name. It holds 3 reactions and 2 genes.
The model file names no subsystems; reactions are grouped by the subsystem or pathway that their identifiers have in BiGG, VMH, KEGG or MetaCyc, so a group may be only a fragment of its pathway.

1. sn-Glycerol-3-phosphate:oxygen 2-oxidoreductase, EC 1.1.3.21
   Glycerol-3-phosphate + O2 => H2O2 + Glycerone-phosphate  (cytosol)
   Genes: G_LGG_RS03030

2. sn-Glycerol-3-phosphate:NADP+ 2-oxidoreductase, EC 1.1.1.94
   Glycerol-3-phosphate + NADP <=> H+ + NADPH + Glycerone-phosphate  (cytosol)
   Genes: G_LGG_RS04395

3. sn-Glycerol-3-phosphate:NAD+ 2-oxidoreductase, EC 1.1.1.94, 1.1.1.8
   Glycerol-3-phosphate + NAD <=> H+ + NADH + Glycerone-phosphate  (cytosol)
   Genes: G_LGG_RS04395